De Novo Triacylglycerol Biosynthesis TG(20:4(5Z,8Z,11Z,14Z)/22:5(7Z,10Z,13Z,16Z,19Z)/22:5(7Z,10Z,13Z,16Z,19Z)) (SMP0076855, PW077871)

Organism: Bos taurus
Category: Metabolic

Summary
A triglyceride (TG, triacylglycerol, TAG, or triacylglyceride) is an ester derived from glycerol and three fatty acids. Triglycerides are the main constituents of body fat in humans and other animals, as well as vegetable fat. They are also present in the blood to enable the bidirectional transference of adipose fat and blood glucose from the liver, and are a major component of human skin oils (Wikipedia). De novo biosynthesis of triglycerides is also known as the phosphatidic acid pathway, and it is mainly associated with the liver and adipose tissue. All membrane-localized enzymes are coloured dark green in the image. First, dihydroxyacetone phosphate (or glycerone phosphate) from glycolysis is used by the cytosolic enzyme glycerol-3-phosphate dehydrogenase [NAD(+)] to synthesize sn-glycerol 3-phosphate. Second, the mitochondrial outer membrane enzyme glycerol-3-phosphate acyltransferase esterifies an acyl-group to the sn-1 position of sn-glycerol 3-phosphate to form 1-acyl-sn-glycerol 3-phosphate (lysophosphatidic acid or LPA). The next three steps are localized to the endoplasmic reticulum membrane. The enzyme 1-acyl-sn-glycerol-3-phosphate acyltransferase converts LPA into phosphatidic acid (1,2-diacyl-sn-glycerol 3-phosphate) by esterifying an acyl-group to the sn-2 position of the glycerol backbone. Next, magnesium-dependent phosphatidate phosphatase catalyzes the conversion of phosphatidic acid into diacylglycerol. Last, the enzyme diacylglycerol O-acyltransferase synthesizes triacylglycerol from diacylglycerol and a fatty acyl-CoA.

Steps
1. NADH + Dihydroxyacetone phosphate + Hydrogen Ion => NAD + Glycerol 3-phosphate; catalyst: Glycerol-3-phosphate dehydrogenase [NAD(+)], cytoplasmic (GPD1)
2. Arachidonyl-CoA + Glycerol 3-phosphate => Coenzyme A + LPA(20:4(5Z,8Z,11Z,14Z)/0:0); catalyst: Dihydroxyacetone phosphate acyltransferase (GNPAT)
3. Transport: LPA(20:4(5Z,8Z,11Z,14Z)/0:0) [Mitochondrial Outer Membrane] => LPA(20:4(5Z,8Z,11Z,14Z)/0:0) [Endoplasmic Reticulum Membrane]
4. Clupanodonoyl-CoA + LPA(20:4(5Z,8Z,11Z,14Z)/0:0) => Coenzyme A + PA(20:4(5Z,8Z,11Z,14Z)/22:5(7Z,10Z,13Z,16Z,19Z)); catalyst: 1-acyl-sn-glycerol-3-phosphate acyltransferase alpha (AGPAT1)
5. Water + PA(20:4(5Z,8Z,11Z,14Z)/22:5(7Z,10Z,13Z,16Z,19Z)) => DG(20:4(5Z,8Z,11Z,14Z)/22:5(7Z,10Z,13Z,16Z,19Z)/0:0) + Phosphate; catalyst: Lipin 1 (LPIN1)
6. Clupanodonoyl-CoA + DG(20:4(5Z,8Z,11Z,14Z)/22:5(7Z,10Z,13Z,16Z,19Z)/0:0) => Coenzyme A + TG(20:4(5Z,8Z,11Z,14Z)/22:5(7Z,10Z,13Z,16Z,19Z)/22:5(7Z,10Z,13Z,16Z,19Z)); catalyst: Diacylglycerol O-acyltransferase 1 (DGAT1)

Linked pathways
Glycolysis via Dihydroxyacetone phosphate

Proteins
Glycerol-3-phosphate dehydrogenase [NAD(+)], cytoplasmic (GPD1, Q5EA88); Dihydroxyacetone phosphate acyltransferase (GNPAT, A4IF87); Lipin 1 (LPIN1, E1BPE8); Diacylglycerol O-acyltransferase 1 (DGAT1, Q8MK44); 1-acyl-sn-glycerol-3-phosphate acyltransferase alpha (AGPAT1, Q95JH2)

Metabolites
Arachidonyl-CoA; Clupanodonoyl-CoA; Coenzyme A; DG(20:4(5Z,8Z,11Z,14Z)/22:5(7Z,10Z,13Z,16Z,19Z)/0:0); Dihydroxyacetone phosphate; Glycerol 3-phosphate; Hydrogen Ion; LPA(20:4(5Z,8Z,11Z,14Z)/0:0); NAD; NADH; PA(20:4(5Z,8Z,11Z,14Z)/22:5(7Z,10Z,13Z,16Z,19Z)); Phosphate; TG(20:4(5Z,8Z,11Z,14Z)/22:5(7Z,10Z,13Z,16Z,19Z)/22:5(7Z,10Z,13Z,16Z,19Z)); Water